A KEGG organism pathway
Organism: Streptomyces sp. SCPE 10
Projected from a reference pathway through KEGG orthologs, so not all of it need apply to this organism.
Only part of this genome's gene assignments is listed here.

[Reactions]
  Orotate + 5-Phospho-alpha-D-ribose 1-diphosphate <=> Orotidine 5'-phosphate. Orotidine 5'-phosphate + Diphosphate <=> Orotate + 5-Phospho-alpha-D-ribose 1-diphosphate (R01870, EC 2.4.2.10). Catalysed by orotate phosphoribosyltransferase: pyrE (ACSP97_17125).
  dTMP => dTDP. ATP + dTMP <=> ADP + dTDP (R02094, EC 2.7.4.9). Catalysed by dTMP kinase: tmk (ACSP97_19765).
  dUMP => dUDP. ATP + dUMP <=> ADP + dUDP (R02098, EC 2.7.4.9). Catalysed by dTMP kinase: tmk.

Name of this pathway: Pyrimidine metabolism - Streptomyces sp. SCPE 10
KEGG pathway stsc00240
Class: Metabolism > Nucleotide metabolism
